Nucleotides in an organism or community that the file does not name
Subsystem of SRR9275470.asm1 (Gibbons-Lab/2021_microbiome_course_data), a genome-scale metabolic model of an organism or community that the file does not name. It holds 3 reactions and 1 gene.
The model file names no subsystems; reactions are grouped by the subsystem or pathway that their identifiers have in BiGG, VMH, KEGG or MetaCyc, so a group may be only a fragment of its pathway.

1. Adenylate kinase (d form)
   DAMP + DATP <-> 2 DADP  (cytosol)
   Genes: k141_117_2

2. Adenylate kinase
   CMP + CTP <-> 2 CDP  (cytosol)
   Genes: k141_117_2

3. Adenylate kinase
   CTP + DCMP <-> CDP + DCDP  (cytosol)
   Genes: k141_117_2